# One carbon pool by folate - Corynebacterium ulcerans 210931
KEGG pathway cuq00670
Organism: Corynebacterium ulcerans 210931 (Prokaryotes > Bacteria > Actinomycetota > Corynebacterium)
The steps and any description are KEGG's general ones. This genome's genes are matched to them by orthology.
Class: Metabolism > Metabolism of cofactors and vitamins

C1-unit interconversion, prokaryotes (module M00140, complete in this genome)
1) Tetrahydrofolate <=> 5,10-Methylenetetrahydrofolate. 5,10-Methylenetetrahydrofolate + Glycine + H2O <=> Tetrahydrofolate + L-Serine (R00945, EC 2.1.2.1). Catalysed by glycine hydroxymethyltransferase: glyA (Cul210931_0776).
2) 5,10-Methylenetetrahydrofolate <=> 5,10-Methenyltetrahydrofolate. 5,10-Methylenetetrahydrofolate + NADP+ <=> 5,10-Methenyltetrahydrofolate + NADPH (R01220, EC 1.5.1.5). Catalysed by methylenetetrahydrofolate dehydrogenase (NADP+) / methenyltetrahydrofolate cyclohydrolase: folD (Cul210931_0499).
3) 5,10-Methenyltetrahydrofolate <=> 10-Formyltetrahydrofolate. 5,10-Methenyltetrahydrofolate + H2O <=> 10-Formyltetrahydrofolate + H+ (R01655, EC 3.5.4.9). Catalysed by methylenetetrahydrofolate dehydrogenase (NADP+) / methenyltetrahydrofolate cyclohydrolase: folD.
4) 10-Formyltetrahydrofolate <=> Tetrahydrofolate. Tetrahydrofolate + Formate + ATP <=> ADP + Orthophosphate + 10-Formyltetrahydrofolate (R00943, EC 6.3.4.3). Catalysed by formate--tetrahydrofolate ligase: fhs (Cul210931_1107).

Further reactions
- 5-Methyltetrahydrofolate <=> Tetrahydrofolate. 5-Methyltetrahydrofolate + L-Homocysteine <=> Tetrahydrofolate + L-Methionine (R00946, EC 2.1.1.13). Catalysed by 5-methyltetrahydrofolate--homocysteine methyltransferase: metH (Cul210931_1113).
- Tetrahydrofolate <=> 5,10-Methylenetetrahydrofolate. [Protein]-S8-aminomethyldihydrolipoyllysine + Tetrahydrofolate <=> Dihydrolipoylprotein + 5,10-Methylenetetrahydrofolate + Ammonia (R04125, EC 2.1.2.10). Catalysed by glycine cleavage system T protein (aminomethyltransferase): gcvT (Cul210931_1512).
- 5,10-Methylenetetrahydrofolate <=> Dihydrofolate. dUMP + 5,10-Methylenetetrahydrofolate <=> Dihydrofolate + dTMP (R02101, EC 2.1.1.45). Catalysed by thymidylate synthase: thyA (Cul210931_0680).
- Dihydrofolate <=> Tetrahydrofolate. Tetrahydrofolate + NAD+ <=> Dihydrofolate + NADH + H+ (R00936, EC 1.5.1.3). Catalysed by dihydrofolate reductase: folA (Cul210931_0679).
- Dihydrofolate <=> Tetrahydrofolate. Tetrahydrofolate + NADP+ <=> Dihydrofolate + NADPH + H+ (R00939, EC 1.5.1.3). Catalysed by dihydrofolate reductase: folA.
- 5,10-Methylenetetrahydrofolate <=> Tetrahydrofolate. 5,10-Methylenetetrahydrofolate + dUMP + NADPH + H+ <=> Tetrahydrofolate + dTMP + NADP+ (R06613, EC 2.1.1.148). Catalysed by thymidylate synthase (FAD): thyX (Cul210931_1333).
- 5,10-Methylenetetrahydrofolate => 5-Methyltetrahydrofolate. 5-Methyltetrahydrofolate + NAD+ <=> 5,10-Methylenetetrahydrofolate + NADH + H+ (R07168, EC 1.5.1.54). Catalysed by methylenetetrahydrofolate reductase (NADH): metF (Cul210931_1481).
- 5,10-Methenyltetrahydrofolate => Folinic acid. Folinic acid <=> 5,10-Methenyltetrahydrofolate + H2O (R02300, EC 2.1.2.10). Catalysed by glycine cleavage system T protein (aminomethyltransferase): gcvT.
- Folinic acid => 5,10-Methenyltetrahydrofolate. ATP + Folinic acid + H+ <=> ADP + Orthophosphate + 5,10-Methenyltetrahydrofolate (R02301, EC 6.3.3.2). Catalysed by 5-formyltetrahydrofolate cyclo-ligase: Cul210931_0711.
- 5,10-Methenyltetrahydrofolate => Tetrahydrofolate. 5'-Phosphoribosylglycinamide + 5,10-Methenyltetrahydrofolate + H2O <=> 5'-Phosphoribosyl-N-formylglycinamide + Tetrahydrofolate (R04326, EC 2.1.2.2). Catalysed by phosphoribosylglycinamide formyltransferase 1: purN (Cul210931_0692).
- 10-Formyltetrahydrofolate => Tetrahydrofolate. L-Methionyl-tRNA + 10-Formyltetrahydrofolate <=> Tetrahydrofolate + N-Formylmethionyl-tRNA (R03940, EC 2.1.2.9). Catalysed by methionyl-tRNA formyltransferase: fmt (Cul210931_1184).
- 10-Formyltetrahydrofolate <=> Tetrahydrofolate. 10-Formyltetrahydrofolate + 5'-Phosphoribosylglycinamide <=> Tetrahydrofolate + 5'-Phosphoribosyl-N-formylglycinamide (R04325, EC 2.1.2.2). Catalysed by phosphoribosylglycinamide formyltransferase 1: purN.
- 10-Formyltetrahydrofolate <=> Tetrahydrofolate. 10-Formyltetrahydrofolate + 1-(5'-Phosphoribosyl)-5-amino-4-imidazolecarboxamide <=> Tetrahydrofolate + 1-(5'-Phosphoribosyl)-5-formamido-4-imidazolecarboxamide (R04560, EC 2.1.2.3). Catalysed by phosphoribosylaminoimidazolecarboxamide formyltransferase / IMP cyclohydrolase: purH (Cul210931_0693).
- Folate => Tetrahydrofolate. Tetrahydrofolate + 2 NAD+ <=> Folate + 2 NADH + 2 H+ (R00937, EC 1.5.1.3). Catalysed by dihydrofolate reductase: folA.
- Folate => Tetrahydrofolate. Tetrahydrofolate + 2 NADP+ <=> Folate + 2 NADPH + 2 H+ (R00940, EC 1.5.1.3). Catalysed by dihydrofolate reductase: folA.
- Folate <=> Dihydrofolate. Dihydrofolate + NAD+ <=> Folate + NADH + H+ (R02235, EC 1.5.1.3). Catalysed by dihydrofolate reductase: folA.
- Folate <=> Dihydrofolate. Dihydrofolate + NADP+ <=> Folate + NADPH + H+ (R02236, EC 1.5.1.3). Catalysed by dihydrofolate reductase: folA.

Modules complete in this genome
- C1-unit interconversion, prokaryotes (M00140)
- Betaine biosynthesis, choline => betaine (M00555)
- Glycine cleavage system (M00621)
